One subsystem of Path2Models BMID000000142149, a genome-scale metabolic model of Helicobacter pylori Aklavik117: 17 reactions and 22 genes.
The model assigns no subsystems; reactions are grouped by the KEGG pathway of their KEGG reaction, so a group may be only a fragment of its pathway. Arrows are two-way because the pipeline did not curate directions.

- CoA + acetoacetyl-CoA(4-) <-> 2 acetyl-CoA(4-) in the intracellular. Acetyl-CoA:acetyl-CoA C-acetyltransferase (EC 2.3.1.16, 2.3.1.9), encoded by HPAKL117_03260. KEGG R00238.
- H(+) + CO(2) + reduced ferredoxin + acetyl-CoA(4-) <-> CoA + oxidized ferredoxin + pyruvate in the intracellular. pyruvate:ferredoxin 2-oxidoreductase (CoA-acetylating) (EC 1.2.7.-, 1.2.7.1), encoded by HPAKL117_05190 or HPAKL117_05195 or HPAKL117_05200 or HPAKL117_05205. KEGG R01196.
- H2O + pyruvate + ATP <-> 2 H(+) + AMP + phosphoenolpyruvate + phosphate in the intracellular. ATP:pyruvate,water phosphotransferase (EC 2.7.9.2), encoded by HPAKL117_00585. KEGG R00199.
- pyruvate + ATP <-> H(+) + ADP + phosphoenolpyruvate in the intracellular. ATP:pyruvate 2-O-phosphotransferase (EC 2.7.1.40), encoded by HPAKL117_00985 or HPAKL117_00585. KEGG R00200.
- pyruvate + ribonucleoside triphosphate <-> ribonucleoside diphosphate + phosphoenolpyruvate in the intracellular. NTP:pyruvate O2-phosphotransferase (EC 2.7.1.40), encoded by HPAKL117_00585. KEGG R02320.
- CoA + pyruvate <-> acetyl-CoA(4-) + formate in the intracellular. Acetyl-CoA:formate C-acetyltransferase (EC 1.97.1.4, 2.3.1.54), encoded by HPAKL117_05190 or HPAKL117_05195 or HPAKL117_05200 or HPAKL117_05205. KEGG R00212.
- CoA + acetyl phosphate(2-) <-> acetyl-CoA(4-) + phosphate in the intracellular. acetyl-CoA:phosphate acetyltransferase (EC 2.3.1.8), encoded by HPAKL117_04330. KEGG R00230.
- H(+) + malonyl-CoA(5-) + ADP + phosphate <-> acetyl-CoA(4-) + ATP + bicarbonate in the intracellular. Acetyl-CoA:carbon-dioxide ligase (ADP-forming) (EC 6.4.1.2), encoded by HPAKL117_02630 or HPAKL117_04550 or HPAKL117_05065 or HPAKL117_05070. KEGG R00742.
- dihydrolipoylprotein + acetyl-CoA(4-) <-> CoA + [Dihydrolipoyllysine-residue acetyltransferase] S-acetyldihydrolipoyllysine in the intracellular. acetyl-CoA:enzyme N6-(dihydrolipoyl)lysine S-acetyltransferase (EC 2.3.1.12), encoded by HPAKL117_05190 or HPAKL117_05195 or HPAKL117_05200 or HPAKL117_05205. KEGG R02569.
- H(+) + [Dihydrolipoyllysine-residue acetyltransferase] S-acetyldihydrolipoyllysine + Thiamine diphosphate <-> 2-Hydroxyethyl-ThPP + Enzyme N6-(lipoyl)lysine in the intracellular. R03270 (EC 1.2.4.1), encoded by HPAKL117_05190 or HPAKL117_05195 or HPAKL117_05200 or HPAKL117_05205. KEGG R03270.
- H(+) + H(+) + pyruvate + Thiamine diphosphate <-> CO(2) + 2-Hydroxyethyl-ThPP in the intracellular. pyruvate:thiamin diphosphate acetaldehydetransferase (decarboxylating) (EC 1.2.4.1, 2.2.1.6, 4.1.1.1), encoded by HPAKL117_05190 or HPAKL117_05195 or HPAKL117_05200 or HPAKL117_05205. KEGG R00014.
- H(+) + NADH(2-) + Enzyme N6-(lipoyl)lysine <-> dihydrolipoylprotein + NAD(+) in the intracellular. enzyme N6-(dihydrolipoyl)lysine:NAD+ oxidoreductase (EC 1.8.1.4), encoded by HPAKL117_02785 or HPAKL117_02790 or HPAKL117_02795 or HPAKL117_02800 or HPAKL117_05190 or HPAKL117_05195 or HPAKL117_05200 or HPAKL117_05205. KEGG R07618.
- acetyl phosphate(2-) + ADP <-> acetate + ATP in the intracellular. ATP:acetate phosphotransferase (EC 2.7.2.1, 2.7.2.15), encoded by HPAKL117_04325. KEGG R00315.
- acetyl phosphate(2-) + phosphate <-> diphosphate(3-) + acetate in the intracellular. diphosphate:acetate phosphotransferase (EC 2.7.2.12), encoded by HPAKL117_04325. KEGG R00320.
- succinate(2-) + Ubiquinone <-> Ubiquinol + fumarate(2-) in the intracellular. Succinate:ubiquinone oxidoreductase (EC 1.3.5.1), encoded by HPAKL117_00950 or HPAKL117_00955 or HPAKL117_00960. KEGG R02164.
- H2O + fumarate(2-) <-> (S)-malate in the intracellular. (S)-malate hydro-lyase (fumarate-forming) (EC 4.2.1.2), encoded by HPAKL117_06300. KEGG R01082.
- H(+) + FAD + (S)-malate <-> H(+) + FADH2 + oxaloacetate in the intracellular. (S)-Malate:(acceptor) oxidoreductase (EC 1.1.5.4, 1.1.99.16), encoded by HPAKL117_00415. KEGG R01257.

Genes: HPAKL117_05190, HPAKL117_05195, HPAKL117_05200, HPAKL117_05205, HPAKL117_06300, HPAKL117_03260, HPAKL117_04330, HPAKL117_04325, HPAKL117_00585, HPAKL117_00415, HPAKL117_02630, HPAKL117_04550, HPAKL117_05065, HPAKL117_05070, HPAKL117_00985, HPAKL117_02785, HPAKL117_02790, HPAKL117_02795, HPAKL117_02800, HPAKL117_00950, HPAKL117_00955, HPAKL117_00960

Subsystem: Pyruvate metabolism